# Phospholipid Biosynthesis CL(15:0/15:0/18:1(9Z)/20:1(13Z)) (PW760712)

Organism: Escherichia coli
Category: Metabolic

## Summary
Phospholipids are membrane components in E. coli. The major phospholipids of E. coli are phosphatidylethanolamine, phosphatidylglycerol and cardiolipin. All phospholipids contain sn-glycerol-3-phosphate esterified with fatty acids at the sn-1 and sn-2 positions. The reaction starts from a glycerone phosphate (dihydroxyacetone phosphate) produced in glycolysis. The glycerone phosphate is transformed to a sn-glycerol 3-phosphate (glycerol 3 phosphate) by NADPH driven glycerol-3-phosphate dehydrogenase. Sn-glycerol 3-phosphate is transformed to a 1-acyl-sn-glycerol 3-phosphate(1-oleyl-2-lyso-phosphatidate , 1-palmitoylglycerol 3-phosphate , 1-stearoyl-sn-glycerol 3-phosphate). This can be achieve by a sn-glycerol-3-phosphate 1-0-acyltransferase that interacts either with a long-chain acyl-CoA or with an acyl-[acp]. The 1-acyl-sn-glycerol 3-phosphate is transformed into a 1,2-diacyl-sn-glycerol 3-phosphate through a 1-acylglycerol-3-phosphate O-acyltransferase. This compound is then converted into a CPD-diacylglycerol through a CTP (phosphatidate cytididyltransferase. CPD-diacylglycerol can be transformed either to a L-1-phosphatidylserine or a L-1-phosphatidylglycerol-phosphate through a phosphatidylserine synthase or a phosphatidylglycerophosphate synthase respectively. The L-1-phosphatidylserine transforms into L-1-phosphatidylethanolamine through a phosphatidylserine decarboxylase, o the other hand L-1-phosphatidylglycerol-phosphate gets transformed into a L-1-phosphatidyl-glycerol through a phosphatidylglycerophosphatase. These 2 products combines produce a cardiolipin and a ethanolamine. The L-1 phosphatidyl-glycerol can also interact with cardiolipin synthase resulting in a glycerol and a cardiolipin.

## References
PMID 26443744